Carbapenem biosynthesis - Novosphingobium sp. BL-52-GroH
KEGG pathway novb00332
Organism: Novosphingobium sp. BL-52-GroH (Prokaryotes > Bacteria > Alphaproteobacteria > Novosphingobium)
Genes are placed on KEGG's reference pathway by orthology. The organism may not use every step.
Only part of this genome's gene assignments is listed here.
Class: Metabolism > Biosynthesis of other secondary metabolites

[Reactions]
L-Glutamate => L-Glutamyl 5-phosphate. ATP + L-Glutamate <=> ADP + L-Glutamyl 5-phosphate (R00239, EC 2.7.2.11). Catalysed by glutamate 5-kinase: proB (ACFFDA_26930).
